Transport in an organism or community that the file does not name (part 1 of 2)
Subsystem of Model Exported from COBRA Toolbox (Rimmi-K/chkn26), a genome-scale metabolic model of an organism or community that the file does not name. It holds 307 reactions and 127 genes.
The model file names no subsystems; reactions are grouped by the subsystem or pathway that their identifiers have in BiGG, VMH, KEGG or MetaCyc, so a group may be only a fragment of its pathway.

reaction | equation | compartment | EC | gene rule | PMID
Palmitoyl- [acyl-carrier-protein]:malonyl-[acyl-carrier-protein] C-acyltransferase (decarboxylating) Fatty acid biosynthesis EC:2.3.1.179 | H+ [mitochondria] + Malonyl-[acyl-carrier protein] [mitochondria] + Palmitoyl-ACP (n-C16:0ACP) [mitochondria] → acyl carrier protein [mitochondria] + 3-Oxostearoyl-ACP [cytosol] + CO2 [mitochondria] | several | 2.3.1.179 | G_420656 [OXSM] | -
Dolichyl beta-D-glucosyl phosphate flippase (liver) | 0.1 Dolichyl beta-D-glucosyl phosphate, human liver homolog [cytosol] → 0.1 Dolichyl beta-D-glucosyl phosphate, human liver homolog [endoplasmic Reticulum] | several | - | - | -
dolichol diffusion, human (liver) | 0.1 Dolichol, human liver homolog [endoplasmic Reticulum] ⇌ 0.1 Dolichol, human liver homolog [cytosol] | several | - | - | -
dolichol-phosphate mannose flippase (liver) | 0.1 Dolichyl phosphate D-mannose, human liver homolog [cytosol] → 0.1 Dolichyl phosphate D-mannose, human liver homolog [endoplasmic Reticulum] | several | - | - | -
dolichyl-phosphate-mannose-glycolipid alpha-mannosyltransferase (liver) | 0.1 dolichyl phosphate(2-) [endoplasmic Reticulum] → 0.1 dolichyl phosphate(2-) [cytosol] | several | - | - | -
Sodium transport (uniport) | Sodium [peroxisome] ⇌ Sodium [cytosol] | several | - | - | -
Sodium transport (uniport) | Sodium [Golgi Apparatus] ⇌ Sodium [cytosol] | several | - | - | -
Major Facilitator(MFS) TCDB:2.A.1.14.6 | Chloride [extracellular Space] ⇌ Chloride [cytosol] | several | - | G_10049619 [Mspyr1_52320] | -
H(+)/Cl(-) exchange transporter | Chloride [peroxisome] + H+ [cytosol] ⇌ Chloride [cytosol] + H+ [peroxisome] | several | - | G_428005 [CLCN4] or G_422285 [CLCN5] or G_419488 [CLCN6] | -
H(+)/Cl(-) exchange transporter | Chloride [lysosome] + H+ [cytosol] ⇌ Chloride [cytosol] + H+ [lysosome] | several | - | - | -
L-lactate reversible transport via sodium symport | L-Lactate [extracellular Space] + Sodium [extracellular Space] ⇌ (S)-lactate [cytosol] + Sodium [cytosol] | several | - | G_417932 [SLC5A8] | -
L lactate reversible transport via proton symport | H+ [extracellular Space] + L-Lactate [extracellular Space] ⇌ H+ [cytosol] + (S)-lactate [cytosol] | several | - | G_417815 [SLC16A7] or G_416086 [LOC416086] or G_396041 [SLC16A8] or G_419875 [SLC16A1] or G_395383 [SLC16A3] or G_770363 [BSG] | -
Na+/glutamate symport | L-glutamate(1-) [extracellular Space] + Sodium [extracellular Space] → L-glutamate(1-) [cytosol] + Sodium [cytosol] | several | - | G_429200 [SLC38A3] | -
D-chiro-Inositol transport via sodium symport | 1D-chiro-inositol [extracellular Space] + 2 Sodium [extracellular Space] ⇌ 1D-chiro-inositol [cytosol] + 2 Sodium [cytosol] | several | - | G_416562 [SLC5A11] | -
Inositol transport in via proton symport | H+ [extracellular Space] + Myo-Inositol [extracellular Space] ⇌ H+ [cytosol] + myo-inositol [cytosol] | several | - | G_769652 [SLC2A13] | -
HMR 9610 | Sodium [extracellular Space] + Succinate [extracellular Space] → Sodium [cytosol] + Succinate [cytosol] | several | - | G_427830 [SLC13A2] | -
manganese II transport | Manganese [extracellular Space] ⇌ Manganese [cytosol] | several | - | G_421349 [SLC30A10] | -
manganese-transporting ATPase 13A1 | ATP [cytosol] + H2O [cytosol] + Manganese [cytosol] ⇌ ADP [cytosol] + H+ [extracellular Space] + Manganese [endoplasmic Reticulum] + phosphate [cytosol] | several | - | G_426090 [ATP13A1] | -
Cation Diffusion Facilitator (Cdf) Tcdb:2.A.4.2.3 | Zinc [cytosol] → Zinc [Golgi Apparatus] | several | - | - | -
Epinephrine uniport | (R)-adrenaline [extracellular Space] ⇌ (R)-adrenaline [cytosol] | several | - | G_421582 [SLC22A3] or G_421583 [LOC421583] or G_421584 [SLC22A1] or G_416328 [SLC22A5] | -
4-Di-2-ASP transport | 4-[4-(dimethylamino)styryl]-N-methylpyridinium iodide [extracellular Space] ⇌ 4-[4-(dimethylamino)styryl]-N-methylpyridinium iodide [cytosol] | several | - | G_421583 [LOC421583] or G_421584 [SLC22A1] | -
Tetramethylammonium transport | tetramethylammonium [extracellular Space] ⇌ tetramethylammonium [cytosol] | several | - | G_421583 [LOC421583] or G_421584 [SLC22A1] or G_421582 [SLC22A3] | -
Imipramine transport | imipramine [extracellular Space] ⇌ imipramine [cytosol] | several | - | G_421582 [SLC22A3] | -
Desipramine transport | desipramine [extracellular Space] ⇌ desipramine [cytosol] | several | - | G_421582 [SLC22A3] | -
ergothioneine transport | ergothioneine [extracellular Space] + Sodium [extracellular Space] ⇌ ergothioneine [cytosol] + Sodium [cytosol] | several | - | G_416327 [SLC22A4] | -
chloroquine transport | chloroquine [extracellular Space] + H+ [cytosol] ⇌ chloroquine [cytosol] + H+ [extracellular Space] | several | - | G_423089 [SLC22A18] | -
Quinidine transport | quinidine [extracellular Space] + H+ [cytosol] ⇌ quinidine [cytosol] + H+ [extracellular Space] | several | - | G_423089 [SLC22A18] | -
oxoglutarate/ Aminohippurate antiport | aminohippuric [extracellular Space] + 2-Oxoglutarate [cytosol] ⇌ aminohippuric [cytosol] + 2-Oxoglutarate [extracellular Space] | several | - | - | -
oxoglutarate/ cimetidine antiport | cimetidine [extracellular Space] + 2-Oxoglutarate [cytosol] ⇌ cimetidine [cytosol] + 2-Oxoglutarate [extracellular Space] | several | - | - | -
cimetidine transport via hydrogen antiport | cimetidine [cytosol] + H+ [extracellular Space] → cimetidine [extracellular Space] + H+ [cytosol] | several | - | G_417616 [SLC47A2] | -
transport of cimetidine | cimetidine [extracellular Space] ⇌ cimetidine [cytosol] | several | - | G_421583 [LOC421583] or G_421584 [SLC22A1] | -
oxoglutarate/acyclovir transport | N-[(5S)-5-amino-5-carboxypentanoyl]-L-cysteinyl-D-valine [extracellular Space] + 2-Oxoglutarate [cytosol] ⇌ N-[(5S)-5-amino-5-carboxypentanoyl]-L-cysteinyl-D-valine [cytosol] + 2-Oxoglutarate [extracellular Space] | several | - | - | -
Thymidine facilated transport in cytosol | Thymidine [extracellular Space] ⇌ Thymidine [cytosol] | several | - | G_421439 [SLC29A1] or G_423717 [SLC29A3] | -
Transport from Human-GEM: MAR05033 | Thymidine [cytosol] ⇌ Thymidine [mitochondria] | several | - | G_421439 [SLC29A1] | -
Fatty acid transport | tetracosanoate [extracellular Space] ⇌ tetracosanoate [cytosol] | several | - | G_426354 [SLC27A2] | -
T3 transport | 3,3,5-triiodo-L-thyronine [extracellular Space] ⇌ 3,3,5-triiodo-L-thyronine [cytosol] | several | - | G_428716 [SLC16A2] | -
sodium-independent organic anion transmembrane transporter | digoxin [extracellular Space] ⇌ digoxin [cytosol] | several | - | G_769132 [SLCO4C1] | -
Copper transportation to golgi apparatus | ATP [cytosol] + Copper [cytosol] + H2O [cytosol] ⇌ ADP [cytosol] + Copper [Golgi Apparatus] + H+ [cytosol] + phosphate [cytosol] | several | - | - | -
CA2ter | 2 Calcium [endoplasmic Reticulum] + 2 H+ [cytosol] ⇌ 2 Calcium [cytosol] + 2 H+ [endoplasmic Reticulum] | several | 3.6.3.8 | G_395707 [ATP2A3] or G_396446 [ATP2A2] | -
two pore calcium channel protein 1 | Calcium [lysosome] ⇌ Calcium [cytosol] | several | - | G_417033 [CATSPER4] or G_423141 [TPCN2] | -
Na+/K+ Exchanging ATPase | ATP [cytosol] + H2O [cytosol] + Potassium [extracellular Space] + Sodium [cytosol] → ADP [cytosol] + H+ [cytosol] + Potassium [cytosol] + Sodium [extracellular Space] + phosphate [cytosol] | several | 3.6.3.9 | G_396529 [ATP1B1] or G_422365 [ATP1B4] or (G_396549 [ATP1B3] and G_396530 [ATP1A1]) or G_396529 [ATP1B1] or G_396530 [ATP1A1] or (G_396529 [ATP1B1] and G_396530 [ATP1A1]) or (G_422365 [ATP1B4] and G_396530 [ATP1A1]) or G_422365 [ATP1B4] or G_396529 [ATP1B1] | -
PPIt | Diphosphate [extracellular Space] ⇌ Diphosphate [cytosol] | several | - | G_420917 [ANKH] or G_416143 [ANKHD1] | -
MG2tm | Magnesium [cytosol] ⇌ Magnesium [mitochondria] | several | - | G_420820 [MRS2] | -
MG2t | Magnesium [cytosol] ⇌ Magnesium [extracellular Space] | several | - | - | -
CYSIGLUt | L-cystine [cytosol] + H+ [cytosol] ⇌ L-cystine [lysosome] + H+ [lysosome] | several | - | G_417606 [CTNS] | -
ARGtly | L-argininium(1+) [cytosol] ⇌ L-Arginine [lysosome] | several | - | G_419472 [PQLC2] or G_425021 [PQLC2L] | -
HISTly | L-histidine [cytosol] ⇌ L-Histidine [lysosome] | several | - | G_419472 [PQLC2] or G_425021 [PQLC2L] | -
Transport of 4-hydroperoxy-2-nonenal, Reversible | 4-hydroperoxy-2-nonenal [extracellular Space] ⇌ 4-hydroperoxy-2-nonenal [cytosol] | several | - | - | -
Facilitated diffusion | Folate [extracellular Space] → Folate [cytosol] | several | - | G_395638 [FOLR1] | -
folate uptake into the enterocytes | Folate [extracellular Space] + H+ [extracellular Space] → Folate [cytosol] + H+ [cytosol] | several | - | G_417569 [SLC46A1] | -
5-methyltetrahydrofolate transport via anion exchange | 5-Methyltetrahydrofolate [extracellular Space] + hydroxide ion [cytosol] ⇌ 5-Methyltetrahydrofolate [cytosol] + hydroxide ion [extracellular Space] | several | - | - | -
PSERtm | O-Phospho-L-serine [mitochondria] ⇌ O-Phospho-L-serine [cytosol] | several | - | - | -
trans-Hexadec-2-enoyl-CoA transport | trans-Hexadec-2-enoyl-CoA [mitochondria] ⇌ trans-Hexadec-2-enoyl-CoA [cytosol] | several | - | - | -
Transport of Trans-Hexadec-2-Enoyl Coenzyme A | trans-Hexadec-2-enoyl-CoA [cytosol] ⇌ trans-Hexadec-2-enoyl-CoA [endosome] | several | - | - | -
Mitochondrial Carrier (MC) TCDB:2.A.29.8.3 | L-Carnitine [mitochondria] + Palmitoyl-CoA (n-C16:0CoA) [cytosol] → L-Carnitine [cytosol] + L-palmitoylcarnitine [mitochondria] | several | - | G_416062 [SLC25A20] | -
malonyl-CoA(4-) transport | Malonyl-CoA [extracellular Space] ⇌ Malonyl-CoA [cytosol] | several | - | - | -
malonyl-CoA(4-) transport | Malonyl-CoA [cytosol] ⇌ Malonyl-CoA [mitochondria] | several | - | - | -
1,2-Diacyl-sn-glycerol transport (cytosol <=> g) | 1,2-Diacyl-sn-glycerol (didodecanoyl, n-C12:0) [cytosol] ⇌ 1,2-Diacyl-sn-glycerol (didodecanoyl, n-C12:0) [Golgi Apparatus] | several | - | - | -
1,2-Diacyl-sn-glycerol transport (cytosol <=> n) | 1,2-Diacyl-sn-glycerol (didodecanoyl, n-C12:0) [cytosol] ⇌ 1,2-Diacyl-sn-glycerol (didodecanoyl, n-C12:0) [nucleus] | several | - | - | -
1,2-Diacyl-sn-glycerol transport (cytosol <=> r) | 1,2-Diacyl-sn-glycerol (didodecanoyl, n-C12:0) [cytosol] ⇌ 1,2-Diacyl-sn-glycerol (didodecanoyl, n-C12:0) [endoplasmic Reticulum] | several | - | - | -
1,2-Diacyl-sn-glycerol transport (cytosol <=> w) | 1,2-Diacyl-sn-glycerol (didodecanoyl, n-C12:0) [cytosol] ⇌ 1,2-Diacyl-sn-glycerol (didodecanoyl, n-C12:0) [cytosolic Membrane] | several | - | - | -
Transport from Human-GEM: MAR04971 | Citrate [mitochondria] + Phosphoenolpyruvate [cytosol] ⇌ Citrate [cytosol] + Phosphoenolpyruvate [mitochondria] | several | - | G_416764 [SLC25A1] | -
Transport from Human-GEM: MAR08351 | L-gulonate [endoplasmic Reticulum] → L-gulonate [cytosol] | several | - | - | -
Transport from Human-GEM: MAR08347 | L-gulono-1,4-lactone [cytosol] → L-gulono-1,4-lactone [endoplasmic Reticulum] | several | - | - | -
Transport from Human-GEM: MAR03953 | 6-Phospho-D-gluconate [cytosol] ⇌ 6-Phospho-D-gluconate [endoplasmic Reticulum] | several | - | - | -
Transport from Human-GEM: MAR09678 | Hexadecanoate (n-C16:0) [peroxisome] → Hexadecanoate (n-C16:0) [cytosol] | several | - | - | -
Transport from Human-GEM: MAR04846 | AMP [cytosol] + ATP [endoplasmic Reticulum] ⇌ AMP [endoplasmic Reticulum] + ATP [cytosol] | several | - | - | -
Transport from Human-GEM: MAR07784 | AMP [cytosol] ⇌ AMP [endoplasmic Reticulum] | several | - | - | -
Transport from Human-GEM: MAR03106 | Acetyl-CoA [cytosol] ⇌ Acetyl-CoA [endosome] | several | - | - | -
Fatty Acid Intracellular Transport | Octanoyl-CoA (n-C8:0CoA) [cytosol] ⇌ Octanoyl-CoA (n-C8:0CoA) [endosome] | several | - | - | -
Transport from Human-GEM: MAR03011 | ATP [cytosol] + H2O [cytosol] + Palmitoyl-CoA (n-C16:0CoA) [cytosol] → ADP [cytosol] + H+ [cytosol] + phosphate [cytosol] + Palmitoyl-CoA (n-C16:0CoA) [endosome] | several | - | IDH3G or PDZD4 or ABCD1 or SLC6A8 or PNCK or SRPK3 or BCAP31 | -
Transport from Human-GEM: MAR05015 | (R)-3-hydroxybutyrate [mitochondria] + H+ [cytosol] → (R)-3-hydroxybutyrate [cytosol] + H+ [mitochondria] | several | - | - | -
Lipid, Flip-Flop Intracellular Transport | Farnesyl diphosphate [endoplasmic Reticulum] ⇌ Farnesyl diphosphate [cytosol] | several | - | - | -
Transport of 5Alpha-Cholest-7-En-3Beta-Ol, Endoplasmatic Reticulum | 5alpha-cholest-7-en-3beta-ol [cytosol] ⇌ 5alpha-cholest-7-en-3beta-ol [endoplasmic Reticulum] | several | - | - | -
Transport of Lathosterol, Energy Dependant | ATP [cytosol] + H2O [cytosol] + 5alpha-cholest-7-en-3beta-ol [cytosol] → ADP [cytosol] + H+ [cytosol] + 5alpha-cholest-7-en-3beta-ol [endoplasmic Reticulum] + phosphate [cytosol] | several | - | - | -
Transport from Human-GEM: MAR08009 | 25-Hydroxyvitamin D3 [cytosol] ⇌ calcidiol [mitochondria] | several | - | - | -
Transport from Human-GEM: MAR07776 | NADH [cytosol] → NADH [endoplasmic Reticulum] | several | - | - | -
Transport from Human-GEM: MAR07772 | NAD+ [endoplasmic Reticulum] → NAD+ [cytosol] | several | - | - | -
Transport from Human-GEM: MAR01592 | ATP [endoplasmic Reticulum] + H2O [endoplasmic Reticulum] + 7alpha,12alpha-Dihydroxycholest-4-en-3-one [endoplasmic Reticulum] → ADP [endoplasmic Reticulum] + H+ [endoplasmic Reticulum] + phosphate [endoplasmic Reticulum] + 7alpha,12alpha-Dihydroxycholest-4-en-3-one [cytosol] | several | - | - | -
Transport from Human-GEM: MAR07779 | NADPH [cytosol] → NADPH [endosome] | several | - | - | -
Transport from Human-GEM: MAR07777 | NADP+ [endosome] → NADP+ [cytosol] | several | - | - | -
Transport from Human-GEM: MAR01725 | Chenodeoxyglycocholoyl-CoA [cytosol] ⇌ chenodeoxycholoyl coenzyme a [mitochondria] | several | - | - | -
Transport from Human-GEM: MAR01717 | Chenodeoxyglycocholoyl-CoA [cytosol] ⇌ chenodeoxycholoyl coenzyme a [endosome] | several | - | - | -
Transport from Human-GEM: MAR03008 | ATP [cytosol] + H2O [cytosol] + Propanoyl-CoA [cytosol] → ADP [cytosol] + H+ [cytosol] + phosphate [cytosol] + Propanoyl-CoA [endosome] | several | - | IDH3G or PDZD4 or ABCD1 or SLC6A8 or PNCK or SRPK3 or BCAP31 | -
Transport from Human-GEM: MAR05362 | Propanoyl-CoA [cytosol] ⇌ Propanoyl-CoA [endosome] | several | - | - | -
Bile Acid Intracellular Transport | glycocholate [endosome] ⇌ glycocholate [cytosol] | several | - | - | -
Transport from Human-GEM: MAR04986 | Taurine [cytosol] ⇌ Taurine [endosome] | several | - | G_416041 [SLC6A6] | -
Bile Acid Intracellular Transport | taurocholate [endosome] ⇌ taurocholate [cytosol] | several | - | - | -
Transport from Human-GEM: MAR06781 | 3-(4-hydroxyphenyl)pyruvate [cytosol] + H+ [cytosol] ⇌ 3-(4-hydroxyphenyl)pyruvate [mitochondria] + H+ [mitochondria] | several | - | - | -
Transport from Human-GEM: MAR02008 | 11-Deoxycorticosterone [cytosol] → 11-deoxycorticosterone [endoplasmic Reticulum] | several | - | - | -
Transport from Human-GEM: MAR08358 | acetaldehyde [cytosol] ⇌ acetaldehyde [endoplasmic Reticulum] | several | - | - | -
Transport from Human-GEM: MAR07953 | 3beta-hydroxyandrost-5-en-17-one [cytosol] ⇌ 3beta-hydroxyandrost-5-en-17-one [endoplasmic Reticulum] | several | - | - | -
Transport of 3Beta-Hydroxyandrost-5-En-17-One | ATP [cytosol] + 3beta-hydroxyandrost-5-en-17-one [cytosol] + H2O [cytosol] → ADP [cytosol] + 3beta-hydroxyandrost-5-en-17-one [endoplasmic Reticulum] + H+ [cytosol] + phosphate [cytosol] | several | - | - | -
Transport from Human-GEM: MAR07956 | testosterone [cytosol] ⇌ testosterone [endoplasmic Reticulum] | several | - | - | -
Transport from Human-GEM: MAR02039 | Estrone cytosol [cytosol] ⇌ Estrone cytosol [endoplasmic Reticulum] | several | - | - | -
Transport from Human-GEM: MAR08651 | Carbamoyl phosphate [cytosol] + phosphate [cytosol] + Diphosphate [cytosol] ⇌ Carbamoyl phosphate [mitochondria] + phosphate [endoplasmic Reticulum] + Diphosphate [endoplasmic Reticulum] | several | - | - | -
Transport from Human-GEM: MAR07899 | dITP(4-) [cytosol] ⇌ dITP(4-) [mitochondria] | several | - | - | -
Transport from Human-GEM: MAR07712 | AMP [cytosol] ⇌ AMP [nucleus] | several | - | - | -
MAR20145 | CTP [cytosol] + IMP [mitochondria] ⇌ CTP [mitochondria] + IMP [cytosol] | several | - | SLC25A36 | -
MAR20139 | CTP [cytosol] + GMP [mitochondria] ⇌ CTP [mitochondria] + GMP [cytosol] | several | - | SLC25A36 | -
MAR20148 | CTP [cytosol] + UMP [mitochondria] ⇌ CTP [mitochondria] + UMP [cytosol] | several | - | SLC25A36 | -
MAR20147 | CTP [cytosol] + UDP [mitochondria] ⇌ CTP [mitochondria] + UDP [cytosol] | several | - | SLC25A36 | -
MAR20136 | CTP [cytosol] + dCMP [mitochondria] ⇌ CTP [mitochondria] + dCMP [cytosol] | several | - | SLC25A36 | -
MAR20146 | CTP [cytosol] + UTP [mitochondria] ⇌ CTP [mitochondria] + UTP [cytosol] | several | - | SLC25A36 or SLC25A33 | -
DCMPtm | dCMP [mitochondria] ⇌ dCMP [cytosol] | several | - | - | -
Transport from Human-GEM: MAR00918 | UDP-D-galactose(2-) [cytosol] + UMP [Golgi Apparatus] ⇌ UDP-D-galactose(2-) [Golgi Apparatus] + UMP [cytosol] | several | - | G_424472 [SLC35A3] or G_101751744 [SLC35D2] or G_416698 [SLC35B4] | -
Transport from Human-GEM: MAR04126 | UDP-alpha-D-xylose(2-) [nucleus] + UMP [cytosol] → UDP-D-xylose [cytosol] + UMP [endoplasmic Reticulum] | several | - | - | -
Transport from Human-GEM: MAR04881 | UDP-N-acetyl-alpha-D-glucosamine(2-) [cytosol] + UMP [endoplasmic Reticulum] → UDP-N-acetyl-alpha-D-glucosamine(2-) [endoplasmic Reticulum] + UMP [cytosol] | several | - | G_101751744 [SLC35D2] | -
Transport from Human-GEM: MAR00917 | UMP [cytosol] → UMP [Golgi Apparatus] | several | - | - | -
Transport from Human-GEM: MAR07204 | UMP [Golgi Apparatus] ⇌ UDP-D-glucuronate [cytosol] + UMP [cytosol] | several | - | - | -
Transport from Human-GEM: MAR06385 | UMP [endoplasmic Reticulum] → UDP-D-galactose(2-) [cytosol] + UMP [cytosol] | several | - | SLC35A2 | -
Transport from Human-GEM: MAR08856 | UDP-D-galactose(2-) [cytosol] → UDP-D-galactose(2-) [Golgi Apparatus] | several | - | - | -
Transport from Human-GEM: MAR07861 | dATP [cytosol] ⇌ dATP [nucleus] | several | - | - | -
Transport from Human-GEM: MAR07773 | NAD+ [cytosol] ⇌ NAD+ [nucleus] | several | - | - | -
Transport from Human-GEM: MAR07196 | H+ [cytosol] ⇌ N-acetylneuraminate [cytosol] + H+ [lysosome] | several | - | SLC17A5 | -
Transport from Human-GEM: MAR05424 | N-acetylneuraminate [cytosol] ⇌ N-acetylneuraminate [nucleus] | several | - | - | -
Transport from Human-GEM: MAR07714 | Adenosine [cytosol] ⇌ Adenosine [lysosome] | several | - | G_423717 [SLC29A3] | -
Transport from Human-GEM: MAR07799 | ATP [cytosol] + H2O [cytosol] + 3 H+ [cytosol] → ADP [cytosol] + 4 H+ [lysosome] + phosphate [cytosol] | several | - | ATP6V0A1 or ATP6V1H or ATP6AP1 or ATP6V0A4 or TCIRG1 or ATP6V0B or ATP6V0D2 or ATP6V0D1 or ATP6V0A2 or ATP6V0C | -
Transport from Human-GEM: MAR08910 | Inosine [cytosol] ⇌ Inosine [lysosome] | several | - | G_421439 [SLC29A1] | -
Transport from Human-GEM: MAR08860 | Urate [endosome] → Urate [cytosol] | several | - | - | -
Transport from Human-GEM: MAR08754 | Hypoxanthine [cytosol] → Hypoxanthine [endosome] | several | - | - | -
Transport from Human-GEM: MAR08476 | Deoxycytidine [cytosol] ⇌ Deoxycytidine [nucleus] | several | - | G_421439 [SLC29A1] or SLC29A2 | -
Transport from Human-GEM: MAR07860 | dCTP [cytosol] ⇌ dCTP [nucleus] | several | - | - | -
Transport from Human-GEM: MAR07859 | dUMP [cytosol] ⇌ dUMP [nucleus] | several | - | - | -
Transport from Human-GEM: MAR05422 | Diphosphate [cytosol] ⇌ Diphosphate [nucleus] | several | - | - | -
Transport from Human-GEM: MAR07707 | glyoxylate [cytosol] ⇌ glyoxylate [endosome] | several | - | - | -
Transport from Human-GEM: MAR04930 | H+ [cytosol] + pyruvate [cytosol] ⇌ H+ [endosome] + pyruvate [endosome] | several | - | G_396041 [SLC16A8] or SLC16A6 or G_417815 [SLC16A7] or G_395383 [SLC16A3] or G_419875 [SLC16A1] or SLC16A4 or SLC16A5 | -
Transport from Human-GEM: MAR06578 | ATP [cytosol] ⇌ ATP [Golgi Apparatus] | several | - | ARCN1 or COPE or COPB1 or COPG2 or COPG1 or COPB2 | -
ADP/ATP Transporter, Golgi | ADP [Golgi Apparatus] + ATP [cytosol] → ADP [cytosol] + ATP [Golgi Apparatus] | several | - | - | -
Transport from Human-GEM: MAR04469 | 3-hydroxypyruvate [cytosol] ⇌ 3-hydroxypyruvate [endosome] | several | - | - | -
Transport from Human-GEM: MAR08657 | Choline [cytosol] ⇌ Choline [mitochondria] | several | - | - | -
Transport from Human-GEM: MAR03850 | Sarcosine [cytosol] ⇌ Sarcosine [endosome] | several | - | - | -
Transport from Human-GEM: MAR08070 | (S)-3-sulfonatolactate(2-) [mitochondria] → (S)-3-sulfonatolactate(2-) [cytosol] | several | - | - | -
Transport from Human-GEM: MAR07765 | S-Adenosyl-L-methionine [cytosol] ⇌ S-Adenosyl-L-methionine [nucleus] | several | - | - | -
Transport from Human-GEM: MAR07767 | S-Adenosyl-L-homocysteine [cytosol] ⇌ S-Adenosyl-L-homocysteine [nucleus] | several | - | - | -
Transport of 5-S-Methyl-5-Thioadenosine | 5-Methylthioadenosine [nucleus] ⇌ 5-Methylthioadenosine [cytosol] | several | - | - | -
Transport from Human-GEM: MAR08099 | 4-methyl-2-oxopentanoate [cytosol] + H+ [cytosol] → 4-methyl-2-oxopentanoate [mitochondria] + H+ [mitochondria] | several | - | - | -
Transport from Human-GEM: MAR08093 | 3-methyl-2-oxopentanoate [cytosol] + H+ [cytosol] → 3-methyl-2-oxopentanoate [mitochondria] + H+ [mitochondria] | several | - | - | -
Transport from Human-GEM: MAR08428 | creatine [cytosol] → creatine [mitochondria] | several | - | - | -
Transport from Human-GEM: MAR08928 | H+ [cytosol] + D-proline [cytosol] ⇌ H+ [lysosome] + D-proline [endosome] | several | - | G_770250 [SLC36A1] | -
Transport from Human-GEM: MAR04951 | Urea [cytosol] ⇌ Urea [mitochondria] | several | - | AQP9 | -
Transport from Human-GEM: MAR09194 | Agmatine [cytosol] ⇌ agmatinium(2+) [mitochondria] | several | - | - | -
Transport from Human-GEM: MAR04959 | Putrescine [cytosol] ⇌ Putrescine [mitochondria] | several | - | - | -
Transport from Human-GEM: MAR07635 | 3 Adrenaline [cytosol] + 2 ATP [cytosol] + 2 H2O [cytosol] → 2 ADP [cytosol] + 3 Adrenaline [nucleus] + 2 H+ [cytosol] + 2 phosphate [cytosol] | several | - | SLC18A1 or SLC18A2 | -
Transport from Human-GEM: MAR09192 | Adrenaline [cytosol] ⇌ Adrenaline [nucleus] | several | - | SLC22A2 or SLC29A4 or G_421584 [SLC22A1] | -
(3, 4-Dihydroxyphenyl)Acetate (Dopac) Transport, Cytosol | (3,4-dihydroxyphenyl)acetate [cytosol] ⇌ (3,4-dihydroxyphenyl)acetate [cytosolic Membrane] | several | - | SLC22A8 or SLC22A6 | -
Transport from Human-GEM: MAR08922 | 2 ATP [cytosol] + 2 H2O [cytosol] + 3 Metanephrine [cytosol] → 2 ADP [cytosol] + 2 H+ [cytosol] + 3 Metanephrine [cytosolic Membrane] + 2 phosphate [cytosol] | several | - | - | -
Transport from Human-GEM: MAR04538 | 4a-hydroxytetrahydrobiopterin [cytosol] ⇌ 4a-hydroxytetrahydrobiopterin [nucleus] | several | - | - | -